One subsystem of GCF_001425485 (apachecolab/GEM-Generation-Pipeline), a genome-scale metabolic model of an organism or community that the file does not name: 5 reactions and 5 genes.
The model file names no subsystems; reactions are grouped by the subsystem or pathway that their identifiers have in BiGG, VMH, KEGG or MetaCyc, so a group may be only a fragment of its pathway.

reaction | equation | compartment | EC | gene rule | PMID
Homogentisateoxygen 1 2 oxidoreductase  decyclizing | Homogentisate + O2 → 4 Maleylacetoacetate + H+ | cytosol | 1.13.11.5 | - | -
Maleylacetoacetate isomerase | 4 Maleylacetoacetate → 4 Fumarylacetoacetate | cytosol | 5.2.1.2 | WP_056695166.1 or WP_056697754.1 or WP_056699263.1 | -
Fumarylacetoacetase | 4 Fumarylacetoacetate + H2O → Acetoacetate + Fumarate + H+ | cytosol | 3.7.1.2 | - | -
2-hydroxyhepta-2,4-diene-1,7-dioate isomerase | 2-Hydroxyhepta-2-4-dienedioate ⇌ 2-Oxohept-3-ene-1,7-dioate | cytosol | - | WP_056694241.1 or WP_056695604.1 | -
2-oxo-hept-3-ene-1,7-dioate hydratase | 2-Oxohept-3-ene-1,7-dioate + H2O → 2,4-Dihydroxyhept-2-enedioate | cytosol | 4.2.1.- | - | -

Subsystem: Tyrosine metabolism